Terpenoid backbone biosynthesis in Chlamydia pneumoniae AR39
Subsystem of 115711.10 (emmamglass/Bacterial_Pathogens_GENRE_Database), a genome-scale metabolic model of Chlamydia pneumoniae AR39. It holds 10 reactions and 10 genes.
The model file names no subsystems; reactions are grouped by the subsystem or pathway that their identifiers have in BiGG, VMH, KEGG or MetaCyc, so a group may be only a fragment of its pathway.
Identifiers like cpt:CpB0568 are KEGG genes, often of other species, which seem to stand in for this genome's matching genes.

- 2-C-methyl-D-erythritol2-4-cyclodiphosphate + CMP → 2-phospho-4--cytidine5-diphospho-2-C-methyl-D-erythritol in the cytosol. 2-C-methyl-D-erythritol 2,4-cyclodiphosphate synthase (EC 4.6.1.12), encoded by cpt:CpB0568.
- ATP + 4--cytidine5-diphospho-2-C-methyl-D-erythritol ⇌ ADP + H+ + 2-phospho-4--cytidine5-diphospho-2-C-methyl-D-erythritol in the cytosol. Cdp-Me Kinase (EC 2.7.1.148), encoded by cpt:CpB0992 or cpj:CPj0954.
- 2 Reducedferredoxin + 2 H+ + 2-C-methyl-D-erythritol2-4-cyclodiphosphate ⇌ 1-Hydroxy-2-methyl-2-butenyl 4-diphosphate + 2 Oxidizedferredoxin + H2O in the cytosol. (E)-4-hydroxy-3-methylbut-2-en-1-yl-diphosphate:oxidized ferredoxin (EC 1.17.7.1), encoded by cpn:CPn0373 or azz:DEW08_08080.
- NADH + H+ + 1-Hydroxy-2-methyl-2-butenyl 4-diphosphate → H2O + NAD + DMAPP in the cytosol. (E)-4-hydroxy-3-methylbut-2-en-1-yl diphosphate reductase (EC 1.17.1.2), encoded by cpn:CPn1017 or sth:STH1670.
- Isopentenyldiphosphate + DMAPP → PPi + H+ + Geranyldiphosphate in the cytosol. (2E,6E)-farnesyl diphosphate synthetase (EC 2.5.1.1), encoded by cpn:CPn0748.
- Geranyldiphosphate + Isopentenyldiphosphate → Farnesyldiphosphate + PPi + H+ in the cytosol. (2E,6E)-farnesyl diphosphate synthase (EC 2.5.1.10), encoded by cpn:CPn0748.
- Isopentenyldiphosphate + Farnesyldiphosphate → Geranylgeranyl diphosphate + PPi + H+ in the cytosol. Trans,Trans-Farnesyl-Diphosphate:Isopentenyl-Diphosphate Farnesyltranstransferase (EC 2.5.1.29), encoded by cpn:CPn0748.
- NADPH + H+ + 1-Hydroxy-2-methyl-2-butenyl 4-diphosphate → H2O + NADP + Isopentenyldiphosphate in the cytosol. (E)-4-hydroxy-3-methylbut-2-en-1-yl diphosphate reductase (EC 1.17.1.2), encoded by cpn:CPn1017 or sth:STH1670.
- 7 Isopentenyldiphosphate + trans,trans,cis-Geranylgeranyl diphosphate → Bactoprenyl diphosphate + 7 PPi + 7 H+ in the cytosol. Di-Trans,Poly-Cis-Decaprenyl-Diphosphate:Isopentenyl-Diphosphate (EC 2.5.1.31), encoded by cpn:CPn0566.
- NADP + 2-C-methyl-D-erythritol4-phosphate ⇌ NADPH + H+ + 1-deoxy-D-xylulose5-phosphate in the cytosol. 1-Deoxy-D-xylulose-5-phosphate isomeroreductase (EC 1.1.1.267), encoded by cpn:CPn0345.

Genes: cpn:CPn0566, cpt:CpB0568, cpt:CpB0992, cpj:CPj0954, cpn:CPn0373, azz:DEW08_08080, cpn:CPn0345, cpn:CPn1017, sth:STH1670, cpn:CPn0748